# Biosynthesis of amino acids - Limnobaculum parvum
KEGG pathway lpv01230
Organism: Limnobaculum parvum (Prokaryotes > Bacteria > Enterobacteria > Limnobaculum)
Genes are placed on KEGG's reference pathway by orthology. The organism may not use every step.
Class: Pathway map

This map presents a modular architecture of the biosynthesis pathways of twenty amino acids, which may be viewed as consisting of the core part and its extensions. The core part is the KEGG module for conversion of three-carbon compounds from glyceraldehyde-3P to pyruvate, together with the pathways around serine and glycine. This KEGG module is the most conserved one in the KEGG MODULE database and is found in almost all the completely sequenced genomes. The extensions are the pathways containing the reaction modules RM001, RM033, RM032, and RM002 for biosynthesis of branched-chain amino acids (left) and basic amino acids (bottom), and the pathways for biosynthesis of histidine and aromatic amino acids (top right). It is interesting to note that the so-called essential amino acids that cannot be synthesized in human and other organisms generally appear in these extensions. Furthermore, the bottom extension of basic amino acids appears to be most divergent containing multiple pathways for lysine biosynthesis and multiple gene sets for arginine biosynthesis.

## Valine/isoleucine biosynthesis, pyruvate => valine / 2-oxobutanoate => isoleucine (module M00019, complete in this genome)
(1) Pyruvate => (S)-2-Acetolactate. (S)-2-Acetolactate + CO2 <=> 2 Pyruvate (R00226, EC 2.2.1.6). Catalysed by acetolactate synthase I/II/III large subunit: HYN51_01315, HYN51_05700, HYN51_09820; acetolactate synthase I/III small subunit: HYN51_01310, HYN51_05695; acetolactate synthase II small subunit: HYN51_09815.
(2) (S)-2-Acetolactate <=> 3-Hydroxy-3-methyl-2-oxobutanoic acid (R05071, EC 1.1.1.86). Catalysed by ketol-acid reductoisomerase: HYN51_09785.
(3) 3-Hydroxy-3-methyl-2-oxobutanoic acid => (R)-2,3-Dihydroxy-3-methylbutanoate. (R)-2,3-Dihydroxy-3-methylbutanoate + NADP+ <=> 3-Hydroxy-3-methyl-2-oxobutanoic acid + NADPH + H+ (R04440, EC 1.1.1.86). Catalysed by ketol-acid reductoisomerase: HYN51_09785.
* Alternative to steps 2-3: (S)-2-Acetolactate => (R)-2,3-Dihydroxy-3-methylbutanoate. (R)-2,3-Dihydroxy-3-methylbutanoate + NADP+ <=> (S)-2-Acetolactate + NADPH + H+ (R04439, EC 1.1.1.86). Catalysed by ketol-acid reductoisomerase: HYN51_09785.
(4) (R)-2,3-Dihydroxy-3-methylbutanoate => 3-Methyl-2-oxobutanoic acid. (R)-2,3-Dihydroxy-3-methylbutanoate <=> 3-Methyl-2-oxobutanoic acid + H2O (R04441, EC 4.2.1.9). Catalysed by dihydroxy-acid dehydratase: HYN51_02945, ilvD (HYN51_09410), HYN51_09805.
(5) 3-Methyl-2-oxobutanoic acid <=> L-Valine. L-Valine + 2-Oxoglutarate <=> 3-Methyl-2-oxobutanoic acid + L-Glutamate (R01214, EC 2.6.1.42). Catalysed by branched-chain amino acid aminotransferase: HYN51_09810.
(6) New starting compound: 2-Oxobutanoate => (S)-2-Aceto-2-hydroxybutanoate. Pyruvate + 2-Oxobutanoate <=> (S)-2-Aceto-2-hydroxybutanoate + CO2 (R08648, EC 2.2.1.6). Catalysed by acetolactate synthase I/II/III large subunit: HYN51_01315, HYN51_05700, HYN51_09820; acetolactate synthase I/III small subunit: HYN51_01310, HYN51_05695; acetolactate synthase II small subunit: HYN51_09815.
(7) (S)-2-Aceto-2-hydroxybutanoate <=> (R)-3-Hydroxy-3-methyl-2-oxopentanoate (R05069, EC 1.1.1.86). Catalysed by ketol-acid reductoisomerase: HYN51_09785.
(8) (R)-3-Hydroxy-3-methyl-2-oxopentanoate => (R)-2,3-Dihydroxy-3-methylpentanoate. (R)-2,3-Dihydroxy-3-methylpentanoate + NADP+ <=> (R)-3-Hydroxy-3-methyl-2-oxopentanoate + NADPH + H+ (R05068, EC 1.1.1.86). Catalysed by ketol-acid reductoisomerase: HYN51_09785.
(9) (R)-2,3-Dihydroxy-3-methylpentanoate => (S)-3-Methyl-2-oxopentanoic acid. (R)-2,3-Dihydroxy-3-methylpentanoate <=> (S)-3-Methyl-2-oxopentanoic acid + H2O (R05070, EC 4.2.1.9). Catalysed by dihydroxy-acid dehydratase: HYN51_02945, ilvD, HYN51_09805.
(10) (S)-3-Methyl-2-oxopentanoic acid <=> L-Isoleucine. L-Isoleucine + 2-Oxoglutarate <=> (S)-3-Methyl-2-oxopentanoic acid + L-Glutamate (R02199, EC 2.6.1.42). Catalysed by branched-chain amino acid aminotransferase: HYN51_09810.

## Lysine biosynthesis, succinyl-DAP pathway, aspartate => lysine (module M00016, complete in this genome)
(1) L-Aspartate => 4-Phospho-L-aspartate. ATP + L-Aspartate <=> ADP + 4-Phospho-L-aspartate (R00480, EC 2.7.2.4). Catalysed by aspartate kinase: HYN51_07885; bifunctional aspartokinase / homoserine dehydrogenase 1: HYN51_05965; bifunctional aspartokinase / homoserine dehydrogenase 2: metL (HYN51_10980).
(2) 4-Phospho-L-aspartate => L-Aspartate 4-semialdehyde. L-Aspartate 4-semialdehyde + Orthophosphate + NADP+ <=> 4-Phospho-L-aspartate + NADPH + H+ (R02291, EC 1.2.1.11). Catalysed by aspartate-semialdehyde dehydrogenase: asd (HYN51_08585).
(3) L-Aspartate 4-semialdehyde => (2S,4S)-4-Hydroxy-2,3,4,5-tetrahydrodipicolinate. L-Aspartate 4-semialdehyde + Pyruvate <=> (2S,4S)-4-Hydroxy-2,3,4,5-tetrahydrodipicolinate + H2O (R10147, EC 4.3.3.7). Catalysed by 4-hydroxy-tetrahydrodipicolinate synthase: HYN51_02325, HYN51_14265.
(4) (2S,4S)-4-Hydroxy-2,3,4,5-tetrahydrodipicolinate => 2,3,4,5-Tetrahydrodipicolinate. 2,3,4,5-Tetrahydrodipicolinate + NAD+ + H2O <=> (2S,4S)-4-Hydroxy-2,3,4,5-tetrahydrodipicolinate + NADH + H+ (R04198, EC 1.17.1.8). Catalysed by 4-hydroxy-tetrahydrodipicolinate reductase: HYN51_05850. Alternatively: 2,3,4,5-Tetrahydrodipicolinate + NADP+ + H2O <=> (2S,4S)-4-Hydroxy-2,3,4,5-tetrahydrodipicolinate + NADPH + H+ (R04199, EC 1.17.1.8). Catalysed by 4-hydroxy-tetrahydrodipicolinate reductase: HYN51_05850.
(5) 2,3,4,5-Tetrahydrodipicolinate => N-Succinyl-2-L-amino-6-oxoheptanedioate. Succinyl-CoA + 2,3,4,5-Tetrahydrodipicolinate + H2O <=> CoA + N-Succinyl-2-L-amino-6-oxoheptanedioate (R04365, EC 2.3.1.117). Catalysed by 2,3,4,5-tetrahydropyridine-2,6-dicarboxylate N-succinyltransferase: dapD (HYN51_13555).
(6) N-Succinyl-2-L-amino-6-oxoheptanedioate => N-Succinyl-LL-2,6-diaminoheptanedioate. N-Succinyl-LL-2,6-diaminoheptanedioate + 2-Oxoglutarate <=> N-Succinyl-2-L-amino-6-oxoheptanedioate + L-Glutamate (R04475, EC 2.6.1.17). Catalysed by acetylornithine/N-succinyldiaminopimelate aminotransferase: HYN51_08255.
(7) N-Succinyl-LL-2,6-diaminoheptanedioate => LL-2,6-Diaminoheptanedioate. N-Succinyl-LL-2,6-diaminoheptanedioate + H2O <=> Succinate + LL-2,6-Diaminoheptanedioate (R02734, EC 3.5.1.18). Catalysed by succinyl-diaminopimelate desuccinylase: dapE (HYN51_14305).
(8) LL-2,6-Diaminoheptanedioate <=> meso-2,6-Diaminoheptanedioate (R02735, EC 5.1.1.7). Catalysed by diaminopimelate epimerase: HYN51_09620.
(9) meso-2,6-Diaminoheptanedioate => L-Lysine. meso-2,6-Diaminoheptanedioate <=> L-Lysine + CO2 (R00451, EC 4.1.1.20). Catalysed by diaminopimelate decarboxylase: lysA (HYN51_09625).

## Histidine biosynthesis, PRPP => histidine (module M00026, complete in this genome)
(1) 5-Phospho-alpha-D-ribose 1-diphosphate => 1-(5-Phospho-D-ribosyl)-ATP. 1-(5-Phospho-D-ribosyl)-ATP + Diphosphate <=> ATP + 5-Phospho-alpha-D-ribose 1-diphosphate (R01071, EC 2.4.2.17). Catalysed by ATP phosphoribosyltransferase: HYN51_02695.
(2) 1-(5-Phospho-D-ribosyl)-ATP => Phosphoribosyl-AMP. 1-(5-Phospho-D-ribosyl)-ATP + H2O <=> Phosphoribosyl-AMP + Diphosphate (R04035, EC 3.6.1.31). Catalysed by phosphoribosyl-AMP cyclohydrolase / phosphoribosyl-ATP pyrophosphohydrolase: HYN51_02730.
(3) Phosphoribosyl-AMP => 5-(5-Phospho-D-ribosylaminoformimino)-1-(5-phosphoribosyl)-imidazole-4-carboxamide. Phosphoribosyl-AMP + H2O <=> 5-(5-Phospho-D-ribosylaminoformimino)-1-(5-phosphoribosyl)-imidazole-4-carboxamide (R04037, EC 3.5.4.19). Catalysed by phosphoribosyl-AMP cyclohydrolase / phosphoribosyl-ATP pyrophosphohydrolase: HYN51_02730.
(4) 5-(5-Phospho-D-ribosylaminoformimino)-1-(5-phosphoribosyl)-imidazole-4-carboxamide <=> N-(5'-Phospho-D-1'-ribulosylformimino)-5-amino-1-(5''-phospho-D-ribosyl)-4-imidazolecarboxamide (R04640, EC 5.3.1.16). Catalysed by phosphoribosylformimino-5-aminoimidazole carboxamide ribotide isomerase: hisA (HYN51_02720).
(5) N-(5'-Phospho-D-1'-ribulosylformimino)-5-amino-1-(5''-phospho-D-ribosyl)-4-imidazolecarboxamide => D-erythro-1-(Imidazol-4-yl)glycerol 3-phosphate. N-(5'-Phospho-D-1'-ribulosylformimino)-5-amino-1-(5''-phospho-D-ribosyl)-4-imidazolecarboxamide + L-Glutamine <=> D-erythro-1-(Imidazol-4-yl)glycerol 3-phosphate + 1-(5'-Phosphoribosyl)-5-amino-4-imidazolecarboxamide + L-Glutamate (R04558, EC 4.3.2.10). Catalysed by imidazole glycerol-phosphate synthase subunit HisF: hisF (HYN51_02725); imidazole glycerol-phosphate synthase subunit HisH: hisH (HYN51_02715).
(6) D-erythro-1-(Imidazol-4-yl)glycerol 3-phosphate => 3-(Imidazol-4-yl)-2-oxopropyl phosphate. D-erythro-1-(Imidazol-4-yl)glycerol 3-phosphate <=> 3-(Imidazol-4-yl)-2-oxopropyl phosphate + H2O (R03457, EC 4.2.1.19). Catalysed by imidazoleglycerol-phosphate dehydratase / histidinol-phosphatase: HYN51_02710.
(7) 3-(Imidazol-4-yl)-2-oxopropyl phosphate => L-Histidinol phosphate. L-Histidinol phosphate + 2-Oxoglutarate <=> 3-(Imidazol-4-yl)-2-oxopropyl phosphate + L-Glutamate (R03243, EC 2.6.1.9). Catalysed by histidinol-phosphate aminotransferase: HYN51_02705, HYN51_14770.
(8) L-Histidinol phosphate => L-Histidinol. L-Histidinol phosphate + H2O <=> L-Histidinol + Orthophosphate (R03013, EC 3.1.3.15). Catalysed by imidazoleglycerol-phosphate dehydratase / histidinol-phosphatase: HYN51_02710.
(9) L-Histidinol => L-Histidinal. L-Histidinol + NAD+ <=> L-Histidinal + NADH + H+ (R03012, EC 1.1.1.23). Catalysed by histidinol dehydrogenase: hisD (HYN51_02700).
(10) L-Histidinal => L-Histidine. L-Histidinal + H2O + NAD+ <=> L-Histidine + NADH + H+ (R01163, EC 1.1.1.23). Catalysed by histidinol dehydrogenase: hisD.

## Methionine biosynthesis, aspartate => homoserine => methionine (module M00017, complete in this genome)
(1) L-Aspartate => 4-Phospho-L-aspartate. Reaction R00480 (HYN51_07885, HYN51_05965, metL), as in step 1 of module M00016.
(2) 4-Phospho-L-aspartate => L-Aspartate 4-semialdehyde. Reaction R02291 (asd), as in step 2 of module M00016.
(3) L-Aspartate 4-semialdehyde => L-Homoserine. L-Homoserine + NAD+ <=> L-Aspartate 4-semialdehyde + NADH + H+ (R01773, EC 1.1.1.3). Catalysed by bifunctional aspartokinase / homoserine dehydrogenase 1: HYN51_05965; bifunctional aspartokinase / homoserine dehydrogenase 2: metL. Alternatively: L-Homoserine + NADP+ <=> L-Aspartate 4-semialdehyde + NADPH + H+ (R01775, EC 1.1.1.3). Catalysed by bifunctional aspartokinase / homoserine dehydrogenase 1: HYN51_05965; bifunctional aspartokinase / homoserine dehydrogenase 2: metL.
(4) L-Homoserine => O-Succinyl-L-homoserine. Succinyl-CoA + L-Homoserine <=> CoA + O-Succinyl-L-homoserine (R01777, EC 2.3.1.46). Catalysed by homoserine O-succinyltransferase/O-acetyltransferase: HYN51_07900.
(5) O-Succinyl-L-homoserine => L-Cystathionine. O-Succinyl-L-homoserine + L-Cysteine <=> L-Cystathionine + Succinate (R03260, EC 2.5.1.48). Catalysed by cystathionine gamma-synthase: HYN51_10975.
(6) From the product of step 3: L-Homoserine => O-Phospho-L-homoserine. Reaction R01771. No gene is listed for this step.
(7) O-Phospho-L-homoserine => L-Cystathionine. Reaction R13363. No gene is listed for this step.
(8) L-Cystathionine => L-Homocysteine. L-Cystathionine + H2O <=> L-Homocysteine + Ammonia + Pyruvate (R01286, EC 4.4.1.13). Catalysed by cysteine-S-conjugate beta-lyase: metC (HYN51_15425); cysteine-S-conjugate beta-lyase: HYN51_02270, HYN51_13735.
(9) L-Homocysteine => L-Methionine. 5-Methyltetrahydrofolate + L-Homocysteine <=> Tetrahydrofolate + L-Methionine (R00946, EC 2.1.1.13). Catalysed by 5-methyltetrahydrofolate--homocysteine methyltransferase: HYN51_07895.

## Shikimate pathway, phosphoenolpyruvate + erythrose-4P => chorismate (module M00022, complete in this genome)
(1) Phosphoenolpyruvate + D-Erythrose 4-phosphate => 2-Dehydro-3-deoxy-D-arabino-heptonate 7-phosphate. Phosphoenolpyruvate + D-Erythrose 4-phosphate + H2O <=> 2-Dehydro-3-deoxy-D-arabino-heptonate 7-phosphate + Orthophosphate (R01826, EC 2.5.1.54). Catalysed by 3-deoxy-7-phosphoheptulonate synthase: HYN51_01050, HYN51_03125, HYN51_14045.
(2) 2-Dehydro-3-deoxy-D-arabino-heptonate 7-phosphate => 3-Dehydroquinate. 2-Dehydro-3-deoxy-D-arabino-heptonate 7-phosphate <=> 3-Dehydroquinate + Orthophosphate (R03083, EC 4.2.3.4). Catalysed by 3-dehydroquinate synthase: HYN51_08350.
(3) 3-Dehydroquinate => 3-Dehydroshikimate. 3-Dehydroquinate <=> 3-Dehydroshikimate + H2O (R03084, EC 4.2.1.10). Catalysed by 3-dehydroquinate dehydratase II: aroQ (HYN51_07625).
(4) 3-Dehydroshikimate => Shikimate. Shikimate + NADP+ <=> 3-Dehydroshikimate + NADPH + H+ (R02413, EC 1.1.1.25). Catalysed by shikimate dehydrogenase: HYN51_07950.
(5) Shikimate => Shikimate 3-phosphate. ATP + Shikimate <=> ADP + Shikimate 3-phosphate (R02412, EC 2.7.1.71). Catalysed by shikimate kinase: HYN51_08355.
(6) Shikimate 3-phosphate => 5-O-(1-Carboxyvinyl)-3-phosphoshikimate. Phosphoenolpyruvate + Shikimate 3-phosphate <=> Orthophosphate + 5-O-(1-Carboxyvinyl)-3-phosphoshikimate (R03460, EC 2.5.1.19). Catalysed by 3-phosphoshikimate 1-carboxyvinyltransferase: aroA (HYN51_16045).
(7) 5-O-(1-Carboxyvinyl)-3-phosphoshikimate => Chorismate. 5-O-(1-Carboxyvinyl)-3-phosphoshikimate <=> Chorismate + Orthophosphate (R01714, EC 4.2.3.5). Catalysed by chorismate synthase: HYN51_04350.

## Tryptophan biosynthesis, chorismate => tryptophan (module M00023, complete in this genome)
(1) Chorismate => Anthranilate. Chorismate + Ammonia <=> Anthranilate + Pyruvate + H2O (R00985, EC 4.1.3.27). Catalysed by anthranilate synthase component I: HYN51_01920; anthranilate synthase component II: HYN51_01925. Alternatively: Chorismate + L-Glutamine <=> Anthranilate + Pyruvate + L-Glutamate (R00986, EC 4.1.3.27). Catalysed by anthranilate synthase component I: HYN51_01920; anthranilate synthase component II: HYN51_01925.
(2) Anthranilate => N-(5-Phospho-D-ribosyl)anthranilate. N-(5-Phospho-D-ribosyl)anthranilate + Diphosphate <=> Anthranilate + 5-Phospho-alpha-D-ribose 1-diphosphate (R01073, EC 2.4.2.18). Catalysed by anthranilate phosphoribosyltransferase: trpD (HYN51_01930).
(3) N-(5-Phospho-D-ribosyl)anthranilate <=> 1-(2-Carboxyphenylamino)-1-deoxy-D-ribulose 5-phosphate (R03509, EC 5.3.1.24). Catalysed by indole-3-glycerol phosphate synthase / phosphoribosylanthranilate isomerase: HYN51_01935.
(4) 1-(2-Carboxyphenylamino)-1-deoxy-D-ribulose 5-phosphate => Indoleglycerol phosphate. 1-(2-Carboxyphenylamino)-1-deoxy-D-ribulose 5-phosphate <=> Indoleglycerol phosphate + CO2 + H2O (R03508, EC 4.1.1.48). Catalysed by indole-3-glycerol phosphate synthase / phosphoribosylanthranilate isomerase: HYN51_01935.
(5) Indoleglycerol phosphate => L-Tryptophan. L-Serine + Indoleglycerol phosphate <=> L-Tryptophan + D-Glyceraldehyde 3-phosphate + H2O (R02722, EC 4.2.1.20). Catalysed by tryptophan synthase alpha chain: HYN51_01945; tryptophan synthase beta chain: trpB (HYN51_01940).

## Glycolysis, core module involving three-carbon compounds (module M00002, complete in this genome)
(1) Glycerone phosphate <=> D-Glyceraldehyde 3-phosphate. D-Glyceraldehyde 3-phosphate <=> Glycerone phosphate (R01015, EC 5.3.1.1). Catalysed by triosephosphate isomerase (TIM): HYN51_08910.
(2) D-Glyceraldehyde 3-phosphate <=> 3-Phospho-D-glyceroyl phosphate. D-Glyceraldehyde 3-phosphate + Orthophosphate + NAD+ <=> 3-Phospho-D-glyceroyl phosphate + NADH + H+ (R01061, EC 1.2.1.12). Catalysed by glyceraldehyde 3-phosphate dehydrogenase (phosphorylating): HYN51_00125.
(3) 3-Phospho-D-glyceroyl phosphate <=> 3-Phospho-D-glycerate. ATP + 3-Phospho-D-glycerate <=> ADP + 3-Phospho-D-glyceroyl phosphate (R01512, EC 2.7.2.3). Catalysed by phosphoglycerate kinase: HYN51_12825.
(4) 3-Phospho-D-glycerate <=> 2-Phospho-D-glycerate. 2-Phospho-D-glycerate <=> 3-Phospho-D-glycerate (R01518, EC 5.4.2.11, 5.4.2.12). Catalysed by 2,3-bisphosphoglycerate-dependent phosphoglycerate mutase: HYN51_03120; 2,3-bisphosphoglycerate-independent phosphoglycerate mutase: HYN51_08970; 2,3-bisphosphoglycerate-dependent phosphoglycerate mutase: HYN51_05985.
(5) 2-Phospho-D-glycerate <=> Phosphoenolpyruvate. 2-Phospho-D-glycerate <=> Phosphoenolpyruvate + H2O (R00658, EC 4.2.1.11). Catalysed by enolase 1/2/3: HYN51_04910.
(6) Phosphoenolpyruvate => Pyruvate. ATP + Pyruvate <=> ADP + Phosphoenolpyruvate (R00200, EC 2.7.1.40). Catalysed by pyruvate kinase: HYN51_01570, pyk (HYN51_02125).

## Pentose phosphate pathway, non-oxidative phase, fructose-6P => ribose-5P (module M00007, complete in this genome)
(1) D-Fructose 6-phosphate + D-Glyceraldehyde 3-phosphate <=> D-Erythrose 4-phosphate + D-Xylulose 5-phosphate (R01067, EC 2.2.1.1). Catalysed by transketolase: tkt (HYN51_07090), tkt (HYN51_12820).
(2) D-Erythrose 4-phosphate + D-Fructose 6-phosphate <=> Sedoheptulose 7-phosphate + D-Glyceraldehyde 3-phosphate. Sedoheptulose 7-phosphate + D-Glyceraldehyde 3-phosphate <=> D-Erythrose 4-phosphate + D-Fructose 6-phosphate (R08575, EC 2.2.1.2). Catalysed by transaldolase: tal (HYN51_05945).
(3) Sedoheptulose 7-phosphate + D-Glyceraldehyde 3-phosphate <=> D-Ribose 5-phosphate + D-Xylulose 5-phosphate (R01641, EC 2.2.1.1). Catalysed by transketolase: tkt.
(4) D-Xylulose 5-phosphate <=> D-Ribulose 5-phosphate. D-Ribulose 5-phosphate <=> D-Xylulose 5-phosphate (R01529, EC 5.1.3.1). Catalysed by ribulose-phosphate 3-epimerase: HYN51_08335.
(5) D-Ribulose 5-phosphate <=> D-Ribose 5-phosphate. D-Ribose 5-phosphate <=> D-Ribulose 5-phosphate (R01056, EC 5.3.1.6). Catalysed by ribose 5-phosphate isomerase A: HYN51_12850.

## Serine biosynthesis, glycerate-3P => serine (module M00020, complete in this genome)
(1) 3-Phospho-D-glycerate <=> 3-Phosphonooxypyruvate. 3-Phospho-D-glycerate + NAD+ <=> 3-Phosphonooxypyruvate + NADH + H+ (R01513, EC 1.1.1.95). Catalysed by D-3-phosphoglycerate dehydrogenase / 2-oxoglutarate reductase: HYN51_12855.
(2) 3-Phosphonooxypyruvate <=> O-Phospho-L-serine. O-Phospho-L-serine + 2-Oxoglutarate <=> 3-Phosphonooxypyruvate + L-Glutamate (R04173, EC 2.6.1.52). Catalysed by phosphoserine aminotransferase: HYN51_16035.
(3) O-Phospho-L-serine => L-Serine. O-Phospho-L-serine + H2O <=> L-Serine + Orthophosphate (R00582, EC 3.1.3.3). Catalysed by phosphoserine phosphatase: serB (HYN51_06085).

## Phenylalanine biosynthesis, chorismate => phenylpyruvate => phenylalanine (module M00024, complete in this genome)
(1) Chorismate <=> Prephenate (R01715, EC 5.4.99.5). Catalysed by chorismate mutase / prephenate dehydratase: pheA (HYN51_14160); chorismate mutase / prephenate dehydrogenase: tyrA (HYN51_14050).
(2) Prephenate => Phenylpyruvate. Prephenate <=> Phenylpyruvate + H2O + CO2 (R01373, EC 4.2.1.51). Catalysed by chorismate mutase / prephenate dehydratase: pheA.
(3) Phenylpyruvate => L-Phenylalanine. L-Phenylalanine + 2-Oxoglutarate <=> Phenylpyruvate + L-Glutamate (R00694, EC 2.6.1.1, 2.6.1.57, 2.6.1.9). Catalysed by aspartate aminotransferase: HYN51_00050; histidinol-phosphate aminotransferase: HYN51_02705, HYN51_14770; aromatic-amino-acid transaminase: HYN51_02615.

## Tyrosine biosynthesis, chorismate => HPP => tyrosine (module M00025, complete in this genome)
(1) Chorismate => Prephenate. Reaction R01715 (pheA, tyrA), as in step 1 of module M00024.
(2) Prephenate => 3-(4-Hydroxyphenyl)pyruvate. Prephenate + NAD+ <=> 3-(4-Hydroxyphenyl)pyruvate + CO2 + NADH + H+ (R01728, EC 1.3.1.12). Catalysed by chorismate mutase / prephenate dehydrogenase: tyrA.
(3) 3-(4-Hydroxyphenyl)pyruvate => L-Tyrosine. L-Tyrosine + 2-Oxoglutarate <=> 3-(4-Hydroxyphenyl)pyruvate + L-Glutamate (R00734, EC 2.6.1.1, 2.6.1.57, 2.6.1.9). Catalysed by aspartate aminotransferase: HYN51_00050; histidinol-phosphate aminotransferase: HYN51_02705, HYN51_14770; aromatic-amino-acid transaminase: HYN51_02615.

## Citrate cycle, first carbon oxidation, oxaloacetate => 2-oxoglutarate (module M00010, complete in this genome)
(1) Oxaloacetate + Acetyl-CoA => Citrate. Citrate + CoA <=> Acetyl-CoA + H2O + Oxaloacetate (R00351, EC 2.3.3.1). Catalysed by citrate synthase: gltA (HYN51_03280).
(2) Citrate => Isocitrate. Citrate <=> cis-Aconitate + H2O (R01325, EC 4.2.1.3). Catalysed by aconitate hydratase: acnA (HYN51_06695); aconitate hydratase 2 / 2-methylisocitrate dehydratase: acnB (HYN51_05475). Then: Isocitrate <=> cis-Aconitate + H2O (R01900, EC 4.2.1.3). Catalysed by aconitate hydratase: acnA; aconitate hydratase 2 / 2-methylisocitrate dehydratase: acnB. Alternatively: Citrate <=> Isocitrate (R01324, EC 4.2.1.3). Catalysed by aconitate hydratase: acnA; aconitate hydratase 2 / 2-methylisocitrate dehydratase: acnB.
(3) Isocitrate => 2-Oxoglutarate. Isocitrate + NADP+ <=> Oxalosuccinate + NADPH + H+ (R01899, EC 1.1.1.42). Catalysed by isocitrate dehydrogenase: HYN51_00475. Then: Oxalosuccinate <=> 2-Oxoglutarate + CO2 (R00268, EC 1.1.1.42). Catalysed by isocitrate dehydrogenase: HYN51_00475. Alternatively: Isocitrate + NADP+ <=> 2-Oxoglutarate + CO2 + NADPH + H+ (R00267, EC 1.1.1.42). Catalysed by isocitrate dehydrogenase: HYN51_00475.

## Proline biosynthesis, glutamate => proline (module M00015, complete in this genome)
(1) L-Glutamate => L-Glutamyl 5-phosphate. ATP + L-Glutamate <=> ADP + L-Glutamyl 5-phosphate (R00239, EC 2.7.2.11). Catalysed by glutamate 5-kinase: HYN51_14965.
(2) L-Glutamyl 5-phosphate => L-Glutamate 5-semialdehyde. L-Glutamate 5-semialdehyde + Orthophosphate + NADP+ <=> L-Glutamyl 5-phosphate + NADPH + H+ (R03313, EC 1.2.1.41). Catalysed by glutamate-5-semialdehyde dehydrogenase: proA (HYN51_14970).
(3) L-Glutamate 5-semialdehyde => (S)-1-Pyrroline-5-carboxylate. L-Glutamate 5-semialdehyde <=> (S)-1-Pyrroline-5-carboxylate + H2O (R03314). Non-enzymatic.
(4) (S)-1-Pyrroline-5-carboxylate => L-Proline. L-Proline + NADP+ <=> (S)-1-Pyrroline-5-carboxylate + NADPH + H+ (R01251, EC 1.5.1.2). Catalysed by pyrroline-5-carboxylate reductase: HYN51_12740.

## Arginine biosynthesis, ornithine => arginine (module M00844, complete in this genome)
(1) Carbamoyl phosphate + L-Ornithine => L-Citrulline. Carbamoyl phosphate + L-Ornithine <=> Orthophosphate + L-Citrulline (R01398, EC 2.1.3.3). Catalysed by ornithine carbamoyltransferase: argF (HYN51_06155).
(2) L-Citrulline + L-Aspartate => N-(L-Arginino)succinate. ATP + L-Citrulline + L-Aspartate <=> AMP + Diphosphate + N-(L-Arginino)succinate (R01954, EC 6.3.4.5). Catalysed by argininosuccinate synthase: HYN51_11010.
(3) N-(L-Arginino)succinate => L-Arginine + Fumarate. N-(L-Arginino)succinate <=> Fumarate + L-Arginine (R01086, EC 4.3.2.1). Catalysed by argininosuccinate lyase: HYN51_11015.

## Cysteine biosynthesis, serine => cysteine (module M00021, complete in this genome)
(1) L-Serine => O-Acetyl-L-serine. L-Serine + Acetyl-CoA <=> O-Acetyl-L-serine + CoA (R00586, EC 2.3.1.30). Catalysed by serine O-acetyltransferase: HYN51_08950.
(2) O-Acetyl-L-serine + Hydrogen sulfide => L-Cysteine. O-Acetyl-L-serine + Hydrogen sulfide <=> L-Cysteine + Acetate (R00897, EC 2.5.1.47). Catalysed by cysteine synthase: HYN51_04310, cysK (HYN51_14480).

## Arginine biosynthesis, glutamate => acetylcitrulline => arginine (module M00845, partly present)
(1) L-Glutamate => N-Acetyl-L-glutamate. Acetyl-CoA + L-Glutamate <=> CoA + N-Acetyl-L-glutamate (R00259, EC 2.3.1.1). Catalysed by amino-acid N-acetyltransferase: HYN51_13435.
(2) N-Acetyl-L-glutamate => N-Acetyl-L-glutamate 5-phosphate. ATP + N-Acetyl-L-glutamate <=> ADP + N-Acetyl-L-glutamate 5-phosphate (R02649, EC 2.7.2.8). Catalysed by acetylglutamate kinase: argB (HYN51_11005).
(3) N-Acetyl-L-glutamate 5-phosphate => N-Acetyl-L-glutamate 5-semialdehyde. Reaction R03443. No gene is listed for this step.
(4) N-Acetyl-L-glutamate 5-semialdehyde => N-Acetylornithine. N-Acetylornithine + 2-Oxoglutarate <=> N-Acetyl-L-glutamate 5-semialdehyde + L-Glutamate (R02283, EC 2.6.1.11). Catalysed by acetylornithine/N-succinyldiaminopimelate aminotransferase: HYN51_08255.
(5) N-Acetylornithine + Carbamoyl phosphate => N-Acetyl-L-citrulline. Reaction R07245. No gene is listed for this step.
(6) N-Acetyl-L-citrulline => L-Citrulline. N-Acetyl-L-citrulline + H2O <=> Acetate + L-Citrulline (R09107, EC 3.5.1.16). Catalysed by acetylornithine deacetylase: HYN51_10995.
(7) L-Citrulline + L-Aspartate => N-(L-Arginino)succinate. Reaction R01954 (HYN51_11010), as in step 2 of module M00844.
(8) N-(L-Arginino)succinate => L-Arginine + Fumarate. Reaction R01086 (HYN51_11015), as in step 3 of module M00844.

## Isoleucine biosynthesis, pyruvate => 2-oxobutanoate (module M00535, partly present)
(1) Pyruvate => (R)-2-Methylmalate. Reaction R07399. No gene is listed for this step.
(2) (R)-2-Methylmalate => 2-Methylmaleate. (R)-2-Methylmalate <=> 2-Methylmaleate + H2O (R03896, EC 4.2.1.35). Catalysed by 3-isopropylmalate/(R)-2-methylmalate dehydratase large subunit: leuC (HYN51_05730); 3-isopropylmalate/(R)-2-methylmalate dehydratase small subunit: leuD (HYN51_05735).
(3) 2-Methylmaleate => D-erythro-3-Methylmalate. 2-Methylmaleate + H2O <=> D-erythro-3-Methylmalate (R03898, EC 4.2.1.35). Catalysed by 3-isopropylmalate/(R)-2-methylmalate dehydratase large subunit: leuC; 3-isopropylmalate/(R)-2-methylmalate dehydratase small subunit: leuD.
(4) D-erythro-3-Methylmalate => 2-Oxobutanoate. 2-Oxobutanoate + CO2 + NADH + H+ <=> D-erythro-3-Methylmalate + NAD+ (R00994, EC 1.1.1.85). Catalysed by 3-isopropylmalate dehydrogenase: leuB (HYN51_05725).

## Cysteine biosynthesis, methionine => cysteine (module M00609, partly present)
(1) L-Methionine => S-Adenosyl-L-methionine. Orthophosphate + Diphosphate + S-Adenosyl-L-methionine <=> ATP + L-Methionine + H2O (R00177, EC 2.5.1.6). Catalysed by S-adenosylmethionine synthetase: metK (HYN51_12785).
(2) S-Adenosyl-L-methionine => S-Adenosyl-L-homocysteine. Reaction R10404. No gene is listed for this step.
(3) S-Adenosyl-L-homocysteine => S-Ribosyl-L-homocysteine. S-Adenosyl-L-homocysteine + H2O <=> S-Ribosyl-L-homocysteine + Adenine (R00194, EC 3.2.2.9). Catalysed by adenosylhomocysteine nucleosidase: HYN51_05410.
(4) S-Ribosyl-L-homocysteine => L-Homocysteine. S-Ribosyl-L-homocysteine <=> (S)-4,5-Dihydroxypentane-2,3-dione + L-Homocysteine (R01291, EC 4.4.1.21). Catalysed by S-ribosylhomocysteine lyase: HYN51_14710.
(5) L-Homocysteine => L-Cystathionine. Reaction R10305. No gene is listed for this step.
(6) L-Cystathionine => L-Cysteine. Reaction R01001. No gene is listed for this step.

## Formaldehyde assimilation, ribulose monophosphate pathway (module M00345, partly present)
(1) D-Ribulose 5-phosphate + Formaldehyde <=> D-arabino-Hex-3-ulose 6-phosphate. Reaction R05338. No gene is listed for this step.
(2) D-arabino-Hex-3-ulose 6-phosphate <=> D-Fructose 6-phosphate. Reaction R05339. No gene is listed for this step.
(3) D-Fructose 6-phosphate <=> D-Fructose 1,6-bisphosphate. ATP + D-Fructose 6-phosphate <=> ADP + D-Fructose 1,6-bisphosphate (R00756, EC 2.7.1.11). Catalysed by 6-phosphofructokinase 1: pfkA (HYN51_08915).
(4) D-Fructose 1,6-bisphosphate <=> D-Glyceraldehyde 3-phosphate. D-Fructose 1,6-bisphosphate <=> Glycerone phosphate + D-Glyceraldehyde 3-phosphate (R01068, EC 4.1.2.13). Catalysed by fructose-bisphosphate aldolase, class II: HYN51_12830.

## Further reactions
* L-2-Amino-6-oxoheptanedioate => meso-2,6-Diaminoheptanedioate. meso-2,6-Diaminoheptanedioate + NADP+ + H2O <=> L-2-Amino-6-oxoheptanedioate + Ammonia + NADPH + H+ (R02755, EC 1.4.1.16). Catalysed by diaminopimelate dehydrogenase: HYN51_05185.
* L-Threonine => 2-Oxobutanoate. L-Threonine <=> 2-Oxobutanoate + Ammonia (R00996, EC 4.3.1.19). Catalysed by threonine dehydratase: ilvA (HYN51_09800).
* N-Acetylornithine => L-Ornithine. N-Acetylornithine + H2O <=> Acetate + L-Ornithine (R00669, EC 3.5.1.16). Catalysed by acetylornithine deacetylase: HYN51_10995.
* Prephenate => L-Arogenate. Oxaloacetate + L-Arogenate <=> L-Aspartate + Prephenate (R01731, EC 2.6.1.57). Catalysed by aromatic-amino-acid transaminase: HYN51_02615.
* L-Arogenate => L-Phenylalanine. L-Arogenate <=> L-Phenylalanine + H2O + CO2 (R00691, EC 4.2.1.51). Catalysed by chorismate mutase / prephenate dehydratase: pheA.
* D-Ribose 5-phosphate => 5-Phospho-alpha-D-ribose 1-diphosphate. ATP + D-Ribose 5-phosphate <=> AMP + 5-Phospho-alpha-D-ribose 1-diphosphate (R01049, EC 2.7.6.1). Catalysed by ribose-phosphate pyrophosphokinase: HYN51_02480.
* 3-Methyl-2-oxobutanoic acid => alpha-Isopropylmalate. alpha-Isopropylmalate + CoA <=> Acetyl-CoA + 3-Methyl-2-oxobutanoic acid + H2O (R01213, EC 2.3.3.13). Catalysed by 2-isopropylmalate synthase: HYN51_05720.
* alpha-Isopropylmalate => (2R,3S)-3-Isopropylmalate. (2R,3S)-3-Isopropylmalate <=> alpha-Isopropylmalate (R10170, EC 4.2.1.33). Catalysed by 3-isopropylmalate/(R)-2-methylmalate dehydratase large subunit: leuC; 3-isopropylmalate/(R)-2-methylmalate dehydratase small subunit: leuD.
* (2R,3S)-3-Isopropylmalate => 4-Methyl-2-oxopentanoate. (2R,3S)-3-Isopropylmalate + NAD+ <=> 4-Methyl-2-oxopentanoate + CO2 + NADH + H+ (R10052, EC 1.1.1.85). Catalysed by 3-isopropylmalate dehydrogenase: leuB.
* L-Aspartate <=> Oxaloacetate. L-Aspartate + 2-Oxoglutarate <=> Oxaloacetate + L-Glutamate (R00355, EC 2.6.1.1). Catalysed by aspartate aminotransferase: HYN51_00050.
* L-Aspartate => L-Asparagine. ATP + L-Aspartate + Ammonia <=> AMP + Diphosphate + L-Asparagine (R00483, EC 6.3.1.1). Catalysed by aspartate--ammonia ligase: HYN51_10070.
* L-Aspartate => L-Asparagine. ATP + L-Aspartate + L-Glutamine + H2O <=> AMP + Diphosphate + L-Asparagine + L-Glutamate (R00578, EC 6.3.5.4). Catalysed by asparagine synthase (glutamine-hydrolysing): asnB (HYN51_03380).
* L-Glutamate => L-Glutamine. ATP + L-Glutamate + Ammonia <=> ADP + Orthophosphate + L-Glutamine (R00253, EC 6.3.1.2). Catalysed by glutamine synthetase: glnA (HYN51_10650).
* L-Glutamine => L-Glutamate. 2 L-Glutamate + NADP+ <=> L-Glutamine + 2-Oxoglutarate + NADPH + H+ (R00114, EC 1.4.1.13). Catalysed by glutamate synthase (NADPH) small chain: HYN51_07345.
* L-Threonine <=> Glycine. L-Threonine <=> Glycine + Acetaldehyde (R00751, EC 4.1.2.48). Catalysed by threonine aldolase: HYN51_01035.
* Glycine <=> L-Serine. 5,10-Methylenetetrahydrofolate + Glycine + H2O <=> Tetrahydrofolate + L-Serine (R00945, EC 2.1.2.1). Catalysed by glycine hydroxymethyltransferase: HYN51_13850.
* L-Serine => Pyruvate. L-Serine <=> Pyruvate + Ammonia (R00220, EC 4.3.1.17, 4.3.1.19). Catalysed by L-serine dehydratase: HYN51_01695, HYN51_13285; threonine dehydratase: ilvA.
* 2-Oxoglutarate <=> L-Glutamate. L-Alanine + 2-Oxoglutarate <=> Pyruvate + L-Glutamate (R00258, EC 2.6.1.2). Catalysed by alanine-synthesizing transaminase: HYN51_15400.
* (S)-1-Pyrroline-5-carboxylate => L-Proline. L-Proline + NAD+ <=> (S)-1-Pyrroline-5-carboxylate + NADH + H+ (R01248, EC 1.5.1.2). Catalysed by pyrroline-5-carboxylate reductase: HYN51_12740.
* O-Phospho-L-serine => L-Cysteine. O-Phospho-L-serine + Hydrogen sulfide <=> L-Cysteine + Orthophosphate (R07274, EC 2.5.1.47). Catalysed by cysteine synthase: HYN51_04310, cysK.
* O-Acetyl-L-serine => S-Sulfo-L-cysteine. O-Acetyl-L-serine + Thiosulfate <=> S-Sulfo-L-cysteine + Acetate (R03132, EC 2.5.1.144). Catalysed by S-sulfo-L-cysteine synthase (O-acetyl-L-serine-dependent): cysM (HYN51_14440).
* L-Histidinol => L-Histidine. L-Histidinol + 2 NAD+ + H2O <=> L-Histidine + 2 NADH + 2 H+ (R01158, EC 1.1.1.23). Catalysed by histidinol dehydrogenase: hisD.
* L-Leucine <=> 4-Methyl-2-oxopentanoate. L-Leucine + 2-Oxoglutarate <=> 4-Methyl-2-oxopentanoate + L-Glutamate (R01090, EC 2.6.1.42). Catalysed by branched-chain amino acid aminotransferase: HYN51_09810.

## Modules complete in this genome
* Lysine biosynthesis, DAP dehydrogenase pathway, aspartate => lysine (M00526)
* Valine/isoleucine biosynthesis, pyruvate => valine / 2-oxobutanoate => isoleucine (M00019)
* Serine biosynthesis, glycerate-3P => serine (M00020)
* Cysteine biosynthesis, serine => cysteine (M00021)
* Shikimate pathway, phosphoenolpyruvate + erythrose-4P => chorismate (M00022)
* Tryptophan biosynthesis, chorismate => tryptophan (M00023)
* Phenylalanine biosynthesis, chorismate => phenylpyruvate => phenylalanine (M00024)
* Tyrosine biosynthesis, chorismate => HPP => tyrosine (M00025)
* Histidine biosynthesis, PRPP => histidine (M00026)
* Citrate cycle, first carbon oxidation, oxaloacetate => 2-oxoglutarate (M00010)
* Glycolysis, core module involving three-carbon compounds (M00002)
* PRPP biosynthesis, ribose-5P => PRPP (M00005)
* Pentose phosphate pathway, non-oxidative phase, fructose-6P => ribose-5P (M00007)
* Proline biosynthesis, glutamate => proline (M00015)
* Lysine biosynthesis, succinyl-DAP pathway, aspartate => lysine (M00016)
* Methionine biosynthesis, aspartate => homoserine => methionine (M00017)
* Isoleucine biosynthesis, threonine => 2-oxobutanoate => isoleucine (M00570)
* Leucine biosynthesis, 2-oxoisovalerate => 2-oxoisocaproate (M00432)
* Arginine biosynthesis, ornithine => arginine (M00844)
